coenzyme A biosynthesis I (prokaryotic) in an organism or community that the file does not name
Subsystem of test (mcpalumbo/fasttarget), a genome-scale metabolic model of an organism or community that the file does not name. It holds 4 reactions and 1 gene.
The model file names no subsystems; reactions are grouped by the subsystem or pathway that their identifiers have in BiGG, VMH, KEGG or MetaCyc, so a group may be only a fragment of its pathway.

1. phosphopantothenate-cysteine ligase, EC 6.3.2.5
   (R)-4'-phosphopantothenate + L-cysteine + CTP => (R)-4'-phosphopantothenoyl-L-cysteine + diphosphate + CMP + H+  (CCO-CYTOSOL)

2. N-[(R)-4'-Phosphopantothenoyl]-L-cysteine carboxy-lyase, EC 4.1.1.36
   H+ + (R)-4'-phosphopantothenoyl-L-cysteine => 4'-phosphopantetheine + CO2  (CCO-CYTOSOL)

3. ATP:pantetheine-4'-phosphate adenylyltransferase, EC 2.7.7.3
   H+ + 4'-phosphopantetheine + ATP => 3'-dephospho-CoA + diphosphate  (CCO-CYTOSOL)

4. ATP:dephospho-CoA 3'-phosphotransferase, EC 2.7.1.24
   3'-dephospho-CoA + ATP => CoA + ADP + H+  (CCO-CYTOSOL)
   Genes: coaE